Fluoroquinolone-degrading microbial community (Dengtongchu/Community_gsmm): homolactic fermentation
Organism: an organism or community that the file does not name
3 reactions and 3 genes.
The model file names no subsystems; reactions are grouped by the subsystem or pathway that their identifiers have in BiGG, VMH, KEGG or MetaCyc, so a group may be only a fragment of its pathway.

1. Glucose-6-phosphate isomerase, EC 5.3.1.9
   D-Glucose 6-phosphate <=> D-Fructose 6-phosphate  (cytosol)
   Genes: G_MEX5217721_1

2. Glucose-6-phosphate isomerase, EC 5.3.1.9
   D-Glucose 6-phosphate <=> D-Fructose 6-phosphate  (cytosol)
   Genes: G_MEX5214752_1

3. Glucose-6-phosphate isomerase, EC 5.3.1.9
   D-Glucose 6-phosphate <=> D-Fructose 6-phosphate  (cytosol)
   Genes: G_MEX5283890_1

Genes: G_MEX5217721_1, G_MEX5214752_1, G_MEX5283890_1